A KEGG organism pathway
Organism: Pseudomonas putida DLL-E4 (Prokaryotes > Bacteria > other Gammaproteobacteria > Pseudomonas)
Projected from a reference pathway through KEGG orthologs, so not all of it need apply to this organism.

Reactions
- Trinitrotoluene => 4-Hydroxylamino-2,6-dinitrotoluene. Trinitrotoluene + 2 NADPH + 2 H+ <=> 4-Hydroxylamino-2,6-dinitrotoluene + 2 NADP+ + H2O (R08014, EC 1.-.-.-). Catalysed by nitroreductase / dihydropteridine reductase: DW66_3713; N-ethylmaleimide reductase: DW66_2336, DW66_3534, DW66_3546, DW66_3551.
- Trinitrotoluene => 4-Hydroxylamino-2,6-dinitrotoluene. Trinitrotoluene + 2 NADH + 2 H+ <=> 4-Hydroxylamino-2,6-dinitrotoluene + 2 NAD+ + H2O (R08017, EC 1.-.-.-). Catalysed by nitroreductase / dihydropteridine reductase: DW66_3713; N-ethylmaleimide reductase: DW66_2336, DW66_3534, DW66_3546, DW66_3551.
- Trinitrotoluene => 2-Hydroxylamino-4,6-dinitrotoluene. Trinitrotoluene + 2 NADH + 2 H+ <=> 2-Hydroxylamino-4,6-dinitrotoluene + 2 NAD+ + H2O (R08042, EC 1.-.-.-). Catalysed by nitroreductase / dihydropteridine reductase: DW66_3713; N-ethylmaleimide reductase: DW66_2336, DW66_3534, DW66_3546, DW66_3551.
- 2,4-Dinitrotoluene => 4-Methyl-5-nitrocatechol. 2,4-Dinitrotoluene + NADH + Oxygen + H+ <=> 4-Methyl-5-nitrocatechol + NAD+ + Nitrite (R09233, EC 1.14.12.24). Catalysed by naphthalene 1,2-dioxygenase ferredoxin component: DW66_2865.

Name of this pathway: Nitrotoluene degradation - Pseudomonas putida DLL-E4
KEGG pathway ppud00633
Class: Metabolism > Xenobiotics biodegradation and metabolism
